Alanine and aspartate metabolism in Staphylococcus aureus M0877
Subsystem of AGORA2 Staphylococcus aureus M0877, a genome-scale metabolic model of Staphylococcus aureus M0877, version 2.01. It holds 8 reactions and 9 genes.

1. L-alanine dehydrogenase, EC 1.4.1.1
   L-alanine + H2O + NAD+ -> H+ + NADH + Ammonium + Pyruvate  (cytosol)
   Genes: 1213730.3.1462.peg or 1213730.3.1718.peg

2. Alanine Racemase, EC 5.1.1.1
   L-alanine <-> D-alanine  (cytosol)
   Genes: 1213730.3.1123.peg

3. D-alanine--D-alanine ligase (EC 6.3.2.4)
   2 D-alanine + ATP -> ADP + D-Alanyl-D-alanine + H+ + phosphate  (cytosol)

4. Argininosuccinate Lyase, EC 4.3.2.1
   N(omega)-(L-Arginino)succinate <-> L-arginine + Fumarate  (cytosol)
   Genes: 1213730.3.1269_25.peg or 1213730.3.2273_26.peg

5. Argininosuccinate Synthase, EC 6.3.4.5
   L-aspartate + ATP + L-citrulline -> AMP + N(omega)-(L-Arginino)succinate + H+ + Diphosphate  (cytosol)
   Genes: 1213730.3.2272_23.peg

6. Asparagine Synthase (Glutamine-Hydrolysing), EC 6.3.5.4
   L-aspartate + ATP + L-glutamine + H2O -> AMP + L-asparagine + L-glutamate + H+ + Diphosphate  (cytosol)

7. L-Asparagine Amidohydrolase / Cyanoamino Acid Metabolism / Nitrogen Metabolism Ec:3.5.1.1 Ec:3.5.1.38
   L-asparagine + H2O -> L-aspartate + Ammonium  (cytosol)
   Genes: 1213730.3.1679_15.peg

8. Aspartate Transaminase, EC 2.6.1.1
   2-Oxoglutarate + L-aspartate <-> L-glutamate + Oxaloacetate  (cytosol)
   Genes: 1213730.3.1240.peg or 1213730.3.412.peg